Cardiolipin Biosynthesis CL(22:5(4Z,7Z,10Z,13Z,16Z)/16:1(9Z)/22:5(4Z,7Z,10Z,13Z,16Z)/16:1(9Z)) (SMP0072265, PW073281)

Organism: Mus musculus
Category: Metabolic

Summary:
Cardiolipin (CL) is an important component of the inner mitochondrial membrane where it constitutes about 20% of the total lipid composition. It is essential for the optimal function of numerous enzymes that are involved in mitochondrial energy metabolism (Wikipedia). Cardiolipin biosynthesis occurs mainly in the mitochondria, but there also exists an alternative synthesis route for CDP-diacylglycerol that takes place in the endoplasmic reticulum. This second route may supplement this pathway. All membrane-localized enzymes are coloured dark green in the image. First, dihydroxyacetone phosphate (or glycerone phosphate) from glycolysis is used by the cytosolic enzyme glycerol-3-phosphate dehydrogenase [NAD(+)] to synthesize sn-glycerol 3-phosphate. Second, the mitochondrial outer membrane enzyme glycerol-3-phosphate acyltransferase esterifies an acyl-group to the sn-1 position of sn-glycerol 3-phosphate to form 1-acyl-sn-glycerol 3-phosphate (lysophosphatidic acid or LPA). Third, the enzyme 1-acyl-sn-glycerol-3-phosphate acyltransferase converts LPA into phosphatidic acid (PA or 1,2-diacyl-sn-glycerol 3-phosphate) by esterifying an acyl-group to the sn-2 position of the glycerol backbone. PA is then transferred to the inner mitochondrial membrane to continue cardiolipin synthesis. Fourth, magnesium-dependent phosphatidate cytidylyltransferase catalyzes the conversion of PA into CDP-diacylglycerol. Fifth, CDP-diacylglycerol--glycerol-3-phosphate 3-phosphatidyltransferase synthesizes phosphatidylglycerophosphate (PGP). Sixth, phosphatidylglycerophosphatase and protein-tyrosine phosphatase dephosphorylates PGP to form phosphatidylglycerol (PG). Last, cardiolipin synthase catalyzes the synthesis of cardiolipin by transferring a phosphatidyl group from a second CDP-diacylglycerol to PG. It requires a divalent metal cation cofactor.

Steps:
1. NADH + Dihydroxyacetone phosphate + Hydrogen Ion => NAD + Glycerol 3-phosphate; catalysed by Glycerol-3-phosphate dehydrogenase [NAD(+)], cytoplasmic (Gpd1)
2. Osbondoyl-CoA + Glycerol 3-phosphate => Coenzyme A + LPA(22:5(4Z,7Z,10Z,13Z,16Z)/0:0); catalysed by Glycerol-3-phosphate acyltransferase 1, mitochondrial (Gpam)
3. LPA(22:5(4Z,7Z,10Z,13Z,16Z)/0:0) + Palmitoleyl-CoA => Coenzyme A + PA(22:5(4Z,7Z,10Z,13Z,16Z)/16:1(9Z)); catalysed by 1-acyl-sn-glycerol-3-phosphate acyltransferase epsilon (Agpat5)
4. Transport: PA(22:5(4Z,7Z,10Z,13Z,16Z)/16:1(9Z)) [Mitochondrial Outer Membrane] => PA(22:5(4Z,7Z,10Z,13Z,16Z)/16:1(9Z)) [Mitochondrial Inner Membrane]
5. Cytidine triphosphate + PA(22:5(4Z,7Z,10Z,13Z,16Z)/16:1(9Z)) => CDP-DG(22:5(4Z,7Z,10Z,13Z,16Z)/16:1(9Z)) + Pyrophosphate; catalysed by Phosphatidate cytidylyltransferase 2 (Cds2); EC 2.7.7.41
6. CDP-DG(22:5(4Z,7Z,10Z,13Z,16Z)/16:1(9Z)) + Glycerol 3-phosphate => Cytidine monophosphate + PGP(22:5(4Z,7Z,10Z,13Z,16Z)/16:1(9Z)); catalysed by CDP-diacylglycerol--glycerol-3-phosphate 3-phosphatidyltransferase, mitochondrial (Pgs1); EC 2.7.8.5
7. Water + PGP(22:5(4Z,7Z,10Z,13Z,16Z)/16:1(9Z)) => PG(22:5(4Z,7Z,10Z,13Z,16Z)/16:1(9Z)) + Phosphate; catalysed by Phosphatidylglycerophosphatase and protein-tyrosine phosphatase 1 (Ptpmt1)
8. CDP-DG(22:5(4Z,7Z,10Z,13Z,16Z)/16:1(9Z)) + PG(22:5(4Z,7Z,10Z,13Z,16Z)/16:1(9Z)) => Cytidine monophosphate + CL(22:5(4Z,7Z,10Z,13Z,16Z)/16:1(9Z)/22:5(4Z,7Z,10Z,13Z,16Z)/16:1(9Z)); catalysed by Cardiolipin synthase (CMP-forming) (Crls1)

Linked pathways:
Glycolysis via Dihydroxyacetone phosphate

Proteins:
Glycerol-3-phosphate acyltransferase 1, mitochondrial (Gpam, Q61586); Phosphatidylglycerophosphatase and protein-tyrosine phosphatase 1 (Ptpmt1, Q66GT5); CDP-diacylglycerol--glycerol-3-phosphate 3-phosphatidyltransferase, mitochondrial (Pgs1, Q8BHF7); Phosphatidate cytidylyltransferase 2 (Cds2, Q99L43); 1-acyl-sn-glycerol-3-phosphate acyltransferase epsilon (Agpat5, Q9D1E8); Cardiolipin synthase (CMP-forming) (Crls1, Q80ZM8); Glycerol-3-phosphate dehydrogenase [NAD(+)], cytoplasmic (Gpd1, P13707)

Metabolites:
CDP-DG(22:5(4Z,7Z,10Z,13Z,16Z)/16:1(9Z)); CL(22:5(4Z,7Z,10Z,13Z,16Z)/16:1(9Z)/22:5(4Z,7Z,10Z,13Z,16Z)/16:1(9Z)); Coenzyme A; Cytidine monophosphate; Cytidine triphosphate; Dihydroxyacetone phosphate; Glycerol 3-phosphate; Hydrogen Ion; LPA(22:5(4Z,7Z,10Z,13Z,16Z)/0:0); NAD; NADH; Osbondoyl-CoA; PA(22:5(4Z,7Z,10Z,13Z,16Z)/16:1(9Z)); PG(22:5(4Z,7Z,10Z,13Z,16Z)/16:1(9Z)); PGP(22:5(4Z,7Z,10Z,13Z,16Z)/16:1(9Z)); Palmitoleyl-CoA; Phosphate; Pyrophosphate; Water